SRR9220741.asm1 (Gibbons-Lab/2021_microbiome_course_data): Pentose and glucuronate interconversions
Organism: an organism or community that the file does not name
6 reactions and 3 genes.
The model file names no subsystems; reactions are grouped by the subsystem or pathway that their identifiers have in BiGG, VMH, KEGG or MetaCyc, so a group may be only a fragment of its pathway.

- Alpha-L-Arabinan (3 subunits) + 2 H2O -> 3 L-Arabinose in the extracellular space. Alpha-N-arabinofuranosidase, encoded by k141_38_241.
- D-Arabitol [extracellular space] + H+ [extracellular space] -> D-Arabitol [cytosol] + H+ [cytosol]. D-arabinitol transport in via proton symporter, encoded by k141_25_375.
- D-Arabitol + NAD+ <-> H+ + NADH + D-Xylulose in the cytosol. D-arabitol dehydrogenase (EC 1.1.1.11), no gene assigned.
- L-Arabinose + H+ + NADPH -> L Arabinitol + NADP+ in the cytosol. Arabinose reductase (EC 1.1.1.2, 1.1.1.21), encoded by k141_18_66.
- H+ [extracellular space] + Ribitol [extracellular space] -> H+ [cytosol] + Ribitol [cytosol]. Ribitol transport in via proton symporter, encoded by k141_25_375.
- NAD+ + Ribitol <-> H+ + NADH + D-Ribulose in the cytosol. Ribitol dehydrogenase (EC 1.1.1.56), no gene assigned.

Genes: k141_38_241, k141_25_375, k141_18_66